Path2Models BMID000000142540: Thiamine metabolism
Organism: Mycobacterium tuberculosis str. Beijing/NITR203
9 reactions and 9 genes.
The model assigns no subsystems; reactions are grouped by the KEGG pathway of their KEGG reaction, so a group may be only a fragment of its pathway. Arrows are two-way because the pipeline did not curate directions.

- 2-iminoacetate ⇌ glycine in the intracellular. glycine oxidase (EC 1.4.3.19), encoded by J112_02210.
- L-cysteine zwitterion + [Enzyme]-cysteine ⇌ L-alanine zwitterion + [Enzyme]-S-sulfanylcysteine in the intracellular. L-cysteine:[ThiI] sulfurtransferase (EC 2.8.1.7), encoded by J112_07865 or J112_16205.
- 2-Methyl-4-amino-5-hydroxymethylpyrimidine diphosphate + ADP ⇌ ATP + 4-amino-2-methyl-5-phosphonatomethylpyrimidine(2-) in the intracellular. ATP:4-amino-2-methyl-5-phosphomethylpyrimidine phosphotransferase (EC 2.7.4.7), encoded by J112_02250.
- H(+) + ADP + 4-amino-2-methyl-5-phosphonatomethylpyrimidine(2-) ⇌ ATP + 4-amino-5-hydroxymethyl-2-methylpyrimidine in the intracellular. ATP:4-amino-5-hydroxymethyl-2-methylpyrimidine 5-phosphotransferase (EC 2.7.1.49), encoded by J112_02250.
- 4-amino-5-hydroxymethyl-2-methylpyrimidine ⇌ 5-amino-1-(5-phosphonato-D-ribosyl)imidazol-3-ium in the intracellular. R03472, encoded by J112_02255.
- H(+) + 2-Methyl-4-amino-5-hydroxymethylpyrimidine diphosphate + 4-methyl-5-(2-phosphonatooxyethyl)thiazole(2-) ⇌ diphosphate(3-) + thiamine(1+) monophosphate(2-) in the intracellular. 2-methyl-4-amino-5-hydroxymethylpyrimidine-diphosphate:4-methyl-5-(2-phosphoethyl)-thiazole 2-methyl-4-aminopyridine-5-methenyltransferase (EC 2.5.1.3), encoded by J112_02205.
- ATP + thiamine(1+) monophosphate(2-) ⇌ ADP + Thiamine diphosphate in the intracellular. ATP:thiamin-phosphate phosphotransferase (EC 2.7.4.16), encoded by J112_15940.
- H2O + Thiamine diphosphate ⇌ H(+) + thiamine(1+) monophosphate(2-) + phosphate in the intracellular. Thiamin diphosphate phosphohydrolase (EC 3.6.1.15), encoded by J112_15940.
- H(+) + pyruvate + D-glyceraldehyde 3-phosphate ⇌ CO(2) + 1-deoxy-D-xylulose 5-phosphate(2-) in the intracellular. 1-Deoxy-D-xylulose-5-phosphate pyruvate-lyase (carboxylating) (EC 2.2.1.7), encoded by J112_14380 or J112_18185.